A KEGG organism pathway
Organism: Bacillus licheniformis DSM 13 = ATCC 14580 (Prokaryotes > Bacteria > Bacilli > Bacillus)
Derived from the reference map by orthology, which does not show that the pathway is active here.

Genes
- nth (BLi02369): endonuclease 3 [K10773; EC 3.2.2.-, 4.2.99.18]
- ung (BLi04012): uracil-DNA glycosylase Ung [K03648; EC 3.2.2.27]
- yfhQ (BLi00885): putative A/G-specific adenine glycosylase YfhQ [K03575; EC 3.2.2.31]
- aag (BLi04092): 3-methyladenine DNA glycosylase Aag [K03652; EC 3.2.2.21]
- mutM (BLi03056): formamidopyrimidine-DNA glycosylase MutM [K10563; EC 3.2.2.23, 4.2.99.18]
- yfjP (BLi00831): putative DNA-glycosylase YfjP [K01247; EC 3.2.2.21]
- nfo (BLi02692): endonuclease 4 [K01151; EC 3.1.21.2]
- polA (BLi03057): DNA polymerase 1 [K02335; EC 2.7.7.7]
- recJ (BLi02889): single-stranded DNA-specific exonuclease RecJ [K07462; EC 3.1.-.-]
- ligA (BLi00716): NAD-dependent DNA ligase LigA [K01972; EC 6.5.1.2]

This pathway is Base excision repair - Bacillus licheniformis DSM 13 = ATCC 14580.
KEGG pathway bld03410
Class: Genetic Information Processing > Replication and repair
